One subsystem of 306537.10 (emmamglass/PATHGENN), a genome-scale metabolic model of Corynebacterium jeikeium K411: 15 reactions and 10 genes.
The model file names no subsystems; reactions are grouped by the subsystem or pathway that their identifiers have in BiGG, VMH, KEGG or MetaCyc, so a group may be only a fragment of its pathway.
The model names genes by KEGG entries, such as cjk:jk0823. These are probably homologs, not this organism's own genes.

1. Acetyl-Coa C-Acyltransferase, Putative / 3-Ketoacyl-Coa Thiolase, Putative, EC 2.3.1.16, 2.3.1.9
   Acetyl-CoA + Butyryl-CoA <=> 3-Oxohexanoyl-CoA + CoA  (cytosol)
   Genes: cjk:jk0823 or cjk:jk1543 or cjk:jk0160

2. 3-Hydroxyacyl-Coa Dehydrogenase (C6:0), EC 1.1.1.211, 1.1.1.35
   NADH + H+ + 3-Oxohexanoyl-CoA <=> NAD + (S)-Hydroxyhexanoyl-CoA  (cytosol)
   Genes: cbw:RR42_s3042 or cjk:jk0159

3. Enoyl-Coa Hydratase (C6:0), EC 4.2.1.-, 4.2.1.17, 4.2.1.74
   (S)-Hydroxyhexanoyl-CoA <=> H2O + (2E)-Hexenoyl-CoA  (cytosol)
   Genes: dex:HWD60_13890 or cjk:jk0159 or cfn:CFAL_08460 or cfn:CFAL_02385 or cjk:jk0431

4. (3S)-3-Hydroxyacyl-CoA hydro-lyase, EC 4.2.1.-, 4.2.1.134, 4.2.1.17
   (S)-3-Hydroxyacyl-CoA <=> trans-2-Enoyl-CoA + H2O  (cytosol)
   Genes: dex:HWD60_13890

5. 3-Hydroxyacyl-Coa Dehydrogenase (C16:0), EC 1.1.1.211, 1.1.1.35
   3-Oxopalmitoyl-CoA + NADH + H+ <=> NAD + (S)-3-Hydroxyhexadecanoyl-CoA  (cytosol)
   Genes: cbw:RR42_s3042 or cjk:jk0159

6. Enoyl-Coa Hydratase (C16:0), EC 4.2.1.17, 4.2.1.74
   (S)-3-Hydroxyhexadecanoyl-CoA <=> H2O + (2E)-Hexadecenoyl-CoA  (cytosol)
   Genes: dex:HWD60_13890 or cjk:jk0159 or cfn:CFAL_08460 or cfn:CFAL_02385 or cjk:jk0431

7. 3-Hydroxyacyl-Coa Dehydrogenase (C8:0), EC 1.1.1.211, 1.1.1.35
   3-Oxooctanoyl-CoA + NADH + H+ <=> NAD + (S)-Hydroxyoctanoyl-CoA  (cytosol)
   Genes: cbw:RR42_s3042 or cjk:jk0159

8. Enoyl-Coa Hydratase (C8:0), EC 4.2.1.17, 4.2.1.74
   (S)-Hydroxyoctanoyl-CoA <=> H2O + (2E)-Octenoyl-CoA  (cytosol)
   Genes: dex:HWD60_13890 or cjk:jk0159 or cfn:CFAL_08460 or cfn:CFAL_02385 or cjk:jk0431

9. 3-Hydroxyacyl-Coa Dehydrogenase (C10:0), EC 1.1.1.211, 1.1.1.35
   3-Oxodecanoyl-CoA + NADH + H+ <=> NAD + (S)-Hydroxydecanoyl-CoA  (cytosol)
   Genes: cbw:RR42_s3042

10. Enoyl-Coa Hydratase (C10:0), EC 4.2.1.17, 4.2.1.74
   (S)-Hydroxydecanoyl-CoA <=> H2O + (2E)-Decenoyl-CoA  (cytosol)
   Genes: dex:HWD60_13890 or cjk:jk0159 or cfn:CFAL_08460 or cfn:CFAL_02385 or cjk:jk0431

11. 3-Hydroxyacyl-Coa Dehydrogenase (C12:0), EC 1.1.1.211, 1.1.1.35
   3-Oxododecanoyl-CoA + NADH + H+ <=> NAD + (S)-3-Hydroxydodecanoyl-CoA  (cytosol)
   Genes: cbw:RR42_s3042 or cjk:jk0159

12. Enoyl-Coa Hydratase (C12:0), EC 4.2.1.17, 4.2.1.74
   (S)-3-Hydroxydodecanoyl-CoA <=> H2O + (2E)-Dodecenoyl-CoA  (cytosol)
   Genes: dex:HWD60_13890 or cjk:jk0159 or cfn:CFAL_08460 or cfn:CFAL_02385 or cjk:jk0431

13. 3-Hydroxyacyl-Coa Dehydrogenase (C14:0), EC 1.1.1.211, 1.1.1.35
   3-Oxotetradecanoyl-CoA + NADH + H+ <=> NAD + (S)-3-Hydroxytetradecanoyl-CoA  (cytosol)
   Genes: cbw:RR42_s3042 or cjk:jk0159

14. Enoyl-Coa Hydratase (C14:0), EC 4.2.1.17, 4.2.1.74
   (S)-3-Hydroxytetradecanoyl-CoA <=> H2O + (2E)-Tetradecenoyl-CoA  (cytosol)
   Genes: dex:HWD60_13890 or cjk:jk0159 or cfn:CFAL_08460 or cfn:CFAL_02385 or cjk:jk0431

15. Palmitoyl-Coa Deacylase, EC 3.1.2.2, 3.1.2.22
   H2O + Palmitoyl-CoA => CoA + H+ + Palmitate  (cytosol)
   Genes: amr:AM1_5232

Genes: cjk:jk0823, cjk:jk1543, cjk:jk0160, dex:HWD60_13890, cjk:jk0159, cfn:CFAL_08460, cfn:CFAL_02385, cjk:jk0431, cbw:RR42_s3042, amr:AM1_5232

Subsystem: Fatty acid elongation